Cardiolipin Biosynthesis CL(i-14:0/a-17:0/i-16:0/i-17:0) (SMP0061619, PW062571)

Organism: Homo sapiens
Category: Disease

Description:
Cardiolipin (CL) is an important component of the inner mitochondrial membrane where it constitutes about 20% of the total lipid composition. It is essential for the optimal function of numerous enzymes that are involved in mitochondrial energy metabolism. (Wikipedia) Cardiolipin biosynthesis occurs mainly in the mitochondria, but there also exists an alternative synthesis route for CDP-diacylglycerol that takes place in the endoplasmic reticulum. This second route may supplement this pathway. All membrane-localized enzymes are coloured dark green in the image. First, dihydroxyacetone phosphate (or glycerone phosphate) from glycolysis is used by the cytosolic enzyme glycerol-3-phosphate dehydrogenase [NAD(+)] to synthesize sn-glycerol 3-phosphate. Second, the mitochondrial outer membrane enzyme glycerol-3-phosphate acyltransferase esterifies an acyl-group to the sn-1 position of sn-glycerol 3-phosphate to form 1-acyl-sn-glycerol 3-phosphate (lysophosphatidic acid or LPA). Third, the enzyme 1-acyl-sn-glycerol-3-phosphate acyltransferase converts LPA into phosphatidic acid (PA or 1,2-diacyl-sn-glycerol 3-phosphate) by esterifying an acyl-group to the sn-2 position of the glycerol backbone. PA is then transferred to the inner mitochondrial membrane to continue cardiolipin synthesis. Fourth, magnesium-dependent phosphatidate cytidylyltransferase catalyzes the conversion of PA into CDP-diacylglycerol. Fifth, CDP-diacylglycerol--glycerol-3-phosphate 3-phosphatidyltransferase synthesizes phosphatidylglycerophosphate (PGP). Sixth, phosphatidylglycerophosphatase and protein-tyrosine phosphatase dephosphorylates PGP to form phosphatidylglycerol (PG). Last, cardiolipin synthase catalyzes the synthesis of cardiolipin by transferring a phosphatidyl group from a second CDP-diacylglycerol to PG. It requires a divalent metal cation cofactor. Newly synthesized cardiolipins undergo remodeling, a process carried out by the enzyme tafazzin. A mutated tafazzin gene disrupts this post-synthetic remodeling and causes Barth syndrome (BTHS), an X-linked human disease (PMID: 16973164). BTHS patients seem to lack acyl specificity and consequently, many potential cardiolipin species can exist (PMID: 16226238).

Steps:
1. NADH + Dihydroxyacetone phosphate + Hydrogen Ion => NAD + Glycerol 3-phosphate; enzyme: Glycerol-3-phosphate dehydrogenase [NAD(+)], cytoplasmic (GPD1)
2. Isotetradecanoyl-CoA + Glycerol 3-phosphate => Coenzyme A + LPA(i-14:0/0:0); enzyme: Glycerol-3-phosphate acyltransferase 1, mitochondrial (GPAM)
3. LPA(i-14:0/0:0) + Anteisoheptadecanoyl-CoA => Coenzyme A + PA(i-14:0/a-17:0); enzyme: 1-acyl-sn-glycerol-3-phosphate acyltransferase epsilon (AGPAT5)
4. PA(i-14:0/a-17:0) + Cytidine triphosphate => CDP-DG(i-14:0/a-17:0) + Pyrophosphate; enzyme: Phosphatidate cytidylyltransferase 2 (CDS2); EC 2.7.7.41
5. CDP-DG(i-14:0/a-17:0) + Glycerol 3-phosphate => Cytidine monophosphate + PGP(i-14:0/a-17:0); enzyme: CDP-diacylglycerol--glycerol-3-phosphate 3-phosphatidyltransferase, mitochondrial (PGS1); EC 2.7.8.5
6. Water + PGP(i-14:0/a-17:0) => PG(i-14:0/a-17:0) + Phosphate; enzyme: Phosphatidylglycerophosphatase and protein-tyrosine phosphatase 1 (PTPMT1)
7. PG(i-14:0/a-17:0) + CDP-DG(i-16:0/i-17:0) => Cytidine monophosphate + CL(i-14:0/a-17:0/i-16:0/i-17:0); enzyme: Cardiolipin synthase (CRLS1)

Linked pathways:
Glycolysis via Dihydroxyacetone phosphate

Proteins:
Phosphatidate cytidylyltransferase 2 (CDS2, O95674); Cardiolipin synthase (CRLS1, Q9UJA2); CDP-diacylglycerol--glycerol-3-phosphate 3-phosphatidyltransferase, mitochondrial (PGS1, Q32NB8); Glycerol-3-phosphate acyltransferase 1, mitochondrial (GPAM, Q9HCL2); Glycerol-3-phosphate dehydrogenase [NAD(+)], cytoplasmic (GPD1, P21695); Phosphatidylglycerophosphatase and protein-tyrosine phosphatase 1 (PTPMT1, Q8WUK0); 1-acyl-sn-glycerol-3-phosphate acyltransferase epsilon (AGPAT5, Q9NUQ2)

Metabolites:
Anteisoheptadecanoyl-CoA; CDP-DG(i-14:0/a-17:0); CDP-DG(i-16:0/i-17:0); CL(i-14:0/a-17:0/i-16:0/i-17:0); Coenzyme A; Cytidine monophosphate; Cytidine triphosphate; Dihydroxyacetone phosphate; Glycerol 3-phosphate; Hydrogen Ion; Isotetradecanoyl-CoA; LPA(i-14:0/0:0); NAD; NADH; PA(i-14:0/a-17:0); PG(i-14:0/a-17:0); PGP(i-14:0/a-17:0); Phosphate; Pyrophosphate; Water

References:
PMID 16678169, PMID 21173190, PMID 22409430, PMID 18238778, PMID 16460752, PMID 24549054, PMID 7772607, PMID 14702039, PMID 17974005